One subsystem of AGORA2 Helicobacter pylori HP116Bi, a genome-scale metabolic model of Helicobacter pylori HP116Bi, version 2.01: 9 reactions and 11 genes.
Reactions are grouped by the subsystem they have in other AGORA2 strains.

reaction | equation | compartment | EC | gene rule | PMID
Carbamoyl-Phosphate Synthase (Glutamine-Hydrolysing) | 2 ATP + L-glutamine + Water + Bicarbonate → 2 ADP + Carbamoyl phosphate + L-glutamate + 2 proton + hydrogenphosphate | cytoplasm | 6.3.5.5 | 1159065.3.1420_4.peg or 1159065.3.1637_1.peg | -
aspartate carbamoyltransferase | L-aspartate + Carbamoyl phosphate → N-Carbamoyl-L-aspartate + proton + hydrogenphosphate | cytoplasm | 2.1.3.2 | 1159065.3.1178_5.peg | -
Dihydroorotase | (S)-dihydroorotate + Water ⇌ N-Carbamoyl-L-aspartate + proton | cytoplasm | 3.5.2.3 | 1159065.3.1499_6.peg | -
CTP Synthase (Glutamine) | ATP + L-glutamine + Water + UTP → ADP + CTP + L-glutamate + 2 proton + hydrogenphosphate | cytoplasm | 6.3.4.2 | 1159065.3.1197_19.peg | -
dihydoorotic acid dehydrogenase (quinone8) | (S)-dihydroorotate + Ubiquinone-8 → Orotate + Ubiquinol-8 | cytoplasm | 1.3.5.2 | 1159065.3.1103_7.peg | -
Orotidine-5-phosphate pyrophosphate phosphoribosyltransferase | Orotate + 5-Phospho-alpha-D-ribose 1-diphosphate → Orotidine 5-phosphate + Diphosphate | cytoplasm | 2.4.2.10 | 1159065.3.891_13.peg | -
Orotidine-5-Phosphate Decarboxylase | proton + Orotidine 5-phosphate → Carbon dioxide + UMP | cytoplasm | 4.1.1.23 | 1159065.3.403_14.peg | -
dihydroorotic acid (menaquinone-8) | (S)-dihydroorotate + Menaquinone 8 → Menaquinol 8 + Orotate | cytoplasm | 1.3.5.2 | 1159065.3.1103_7.peg | -
yUMP synthetase | alpha-D-Ribose 5-phosphate + uracil ⇌ Water + Pseudouridine 5-phosphate | cytoplasm | 4.2.1.70 | (unknown gene and HMPREF1437_RS10300) or (unknown gene and HMPREF1437_RS09625 and unknown gene and HMPREF1437_RS04345 and unknown genes | -

Subsystem: Pyrimidine synthesis